Model Exported from COBRA Toolbox (emilpaulitz/PCM): Vitamin B6 metabolism
Organism: an organism or community that the file does not name
12 reactions and 3 genes.

- H2O, water + Pyridoxal phosphate + 0.393714 prot_Q8RYE9 → Orthophosphate + 2 H+, proton + Pyridoxal in the chloroplast. pyridoxal-5'-phosphate phosphohydrolase (EC 3.1.3.74), encoded by At2g33255.
- Orthophosphate + 2 H+, proton + Pyridoxal + 0.393714 prot_Q8RYE9 → H2O, water + Pyridoxal phosphate in the chloroplast. pyridoxal-5'-phosphate phosphohydrolase (reversible) (EC 3.1.3.74), encoded by At2g33255.
- H2O, water + O2, oxygen + H+, proton + Pyridoxamine phosphate + 0.499798 prot_Q9LTX3 → Pyridoxal phosphate + Hydrogen peroxide + Ammonia in the chloroplast. pyridoxamine-5'-phosphate:oxygen oxidoreductase (deaminating) (EC 1.4.3.5), encoded by At5g49970. Imported from aragem model, gpr from Uniprot
- H2O, water + O2, oxygen + H+, proton + Pyridoxamine + 0.499798 prot_Q9LTX3 → Hydrogen peroxide + Pyridoxal + Ammonia in the chloroplast. pyridoxamine:oxygen oxidoreductase (deaminating) (EC 1.4.3.5), encoded by At5g49970.
- Adenosine 5-triphosphate + H+, proton + Pyridoxal + 0.447296 prot_standard → Adenosine 5-diphosphate + Pyridoxal phosphate in the chloroplast. ATP:pyridoxal 5'-phosphotransferase (EC 2.7.1.35), no gene assigned. Imported from aragem model, gpr from Uniprot
- NADPH + H+, proton + Pyridoxal + 0.756709 prot_Q56Y42 → NADP+ + Pyridoxine in the chloroplast. pyridoxine:NADP+ 4-oxidoreductase (reversible) (EC 1.1.1.65), encoded by At5g53580. Imported from aragem model, gpr from Uniprot
- NADP+ + Pyridoxine + 3.7271 prot_Q56Y42 → NADPH + H+, proton + Pyridoxal in the chloroplast. pyridoxine:NADP+ 4-oxidoreductase (EC 1.1.1.65), encoded by At5g53580. Imported from aragem model, gpr from Uniprot
- Adenosine 5-triphosphate + H+, proton + Pyridoxine + 0.447296 prot_standard → Adenosine 5-diphosphate + Pyridoxine phosphate in the chloroplast. ATP:pyridoxine 5'-phosphotransferase (EC 2.7.1.35), no gene assigned. Imported from aragem model, gpr from Uniprot
- O2, oxygen + Pyridoxine phosphate + 0.499798 prot_Q9LTX3 → Pyridoxal phosphate + Hydrogen peroxide in the chloroplast. pyridoxine 5'-phosphate:oxygen oxidoreductase (EC 1.4.3.5), encoded by At5g49970. Imported from aragem model, gpr from Uniprot
- H2O, water + Pyridoxine phosphate + 0.447296 prot_standard → Orthophosphate + 2 H+, proton + Pyridoxine in the chloroplast. pyridoxine-5'-phosphate phosphohydrolase (EC 3.1.3.74), no gene assigned. Imported from aragem model, gpr from Uniprot
- Adenosine 5-triphosphate + H+, proton + Pyridoxamine + 0.447296 prot_standard → Adenosine 5-diphosphate + Pyridoxamine phosphate in the chloroplast. ATP:pyridoxal 5'-phosphotransferase (EC 2.7.1.35), no gene assigned. Imported from aragem model, gpr from Uniprot
- Hydrogen peroxide + Pyridoxal + Ammonia + 0.499798 prot_Q9LTX3 → H2O, water + O2, oxygen + H+, proton + Pyridoxamine in the chloroplast. pyridoxamine:oxygen oxidoreductase (deaminating) (reversible) (EC 1.4.3.5), encoded by At5g49970.

Genes: At2g33255, At5g49970, At5g53580